homolactic fermentation in an organism or community that the file does not name
Subsystem of Prokaryote_Universal (emmamglass/reconstructor), a genome-scale metabolic model of an organism or community that the file does not name. It holds 3 reactions.
The model file names no subsystems; reactions are grouped by the subsystem or pathway that their identifiers have in BiGG, VMH, KEGG or MetaCyc, so a group may be only a fragment of its pathway.

reaction | equation | compartment | EC | gene rule | PMID
rxn33838_c: Glucose 6 Phosphate Isomerase | D-glucose-6-phosphate ⇌ 6-O-phosphonato-beta-D-fructofuranose | cytosol | 5.3.1.9 | - | -
rxn37760_c: Glucose 6 Phosphate Isomerase | D-glucose-6-phosphate ⇌ 6-O-phosphonato-beta-D-fructofuranose | cytosol | 5.3.1.9 | - | -
rxn38253_c: Glucose-6-Phosphate Isomerase | beta-D-Glucose 6-phosphate ⇌ 6-O-phosphonato-beta-D-fructofuranose | cytosol | 5.3.1.9 | - | -